One subsystem of AGORA2 Enterococcus faecalis Ned10, a genome-scale metabolic model of Enterococcus faecalis Ned10, version 2.01: 6 reactions and 6 genes.

1. Ferroxidase, EC 1.16.3.1
   4 Fe2+ + 4 H+ + O2 => 4 Fe3+ + 2 H2O  (cytosol)
   Genes: UM7_RS18920

2. GTP diphosphokinase, EC 2.7.6.5
   ATP + GTP => AMP + Guanosine 3-diphosphate 5-triphosphate + H+  (cytosol)
   Genes: UM7_RS13270 or UM7_RS15840

3. 5-Nucleotidase (dTMP), EC 3.1.3.35, 3.1.3.5, 3.1.3.89
   H2O + NMN => phosphate + N-Ribosylnicotinamide  (cytosol)
   Genes: UM7_RS04240

4. pyrimidine phosphatase, EC 3.1.3.-
   5-Amino-6-(5-phosphoribitylamino)uracil + H2O => 4-(1-D-Ribitylamino)-5-aminouracil + phosphate  (cytosol)
   Genes: 1158657.3.981.peg

5. Riboflavin Kinase, EC 2.7.1.26
   ATP + Riboflavin => ADP + FMN + H+  (cytosol)
   Genes: 1158657.3.1262_17_19.peg

6. FMN Adenylyltransferase, EC 2.7.7.2
   ATP + FMN + H+ => FAD + Diphosphate  (cytosol)
   Genes: 1158657.3.1262_17_19.peg

Subsystem: Vitamin B2 metabolism